Valine, leucine and isoleucine degradation in Salinibacter ruber DSM 13855
Subsystem of KBase model GCF_000013045.1, a genome-scale metabolic model of Salinibacter ruber DSM 13855. It holds 18 reactions and 12 genes.
The model file names no subsystems; reactions are grouped by the subsystem or pathway that their identifiers have in BiGG, VMH, KEGG or MetaCyc, so a group may be only a fragment of its pathway.

- NAD + 2-methyl-3-hydroxy-butyryl-CoA <=> NADH + H+ + 2-Methylacetoacetyl-CoA in the cytosol. (2S,3S)-3-hydroxy-2-methylbutanoyl-CoA:NAD+ oxidoreductase (EC 1.1.1.178, 1.1.1.35), encoded by SRU_1210 and SRU_1459. KEGG R04203.
- Acetyl-CoA + Propionyl-CoA <=> CoA + 2-Methylacetoacetyl-CoA in the cytosol. acetyl-CoA:propanoyl-CoA 2-C-acetyltransferase (EC 2.3.1.16, 2.3.1.9), encoded by SRU_1547 and SRU_1211 and SRU_1460. KEGG R00927.
- Dihydrolipoamide + Isobutyryl-CoA <=> CoA + S-(2-Methylpropionyl)-dihydrolipoamide in the cytosol. 2-methylpropanoyl-CoA:enzyme N6-(dihydrolipoyl)lysine S-(2-methylpropanoyl)transferase (EC 2.3.1.168), encoded by SRU_0811. KEGG R02662.
- Lipoamide + 2-Methyl-1-hydroxypropyl-TPP <=> TPP + S-(2-Methylpropionyl)-dihydrolipoamide in the cytosol. rxn07431 (EC 1.2.4.4), encoded by SRU_1966. KEGG R07600.
- TPP + H+ + 3MOP => CO2 + 2-Methyl-1-hydroxybutyl-TPP in the cytosol. rxn07434 (EC 1.2.4.4), encoded by SRU_1966. KEGG R07603.
- Lipoamide + 2-Methyl-1-hydroxybutyl-TPP <=> TPP + S-(2-Methylbutanoyl)-dihydrolipoamide-E in the cytosol. rxn07435 (EC 1.2.4.4), encoded by SRU_1966. KEGG R07604.
- Lipoamide + 3-Methyl-1-hydroxybutyl-TPP <=> TPP + S-(3-Methylbutanoyl)-dihydrolipoamide-E in the cytosol. rxn07433 (EC 1.2.4.4), encoded by SRU_1966. KEGG R07602.
- TPP + H+ + 3-Methyl-2-oxobutanoate => CO2 + 2-Methyl-1-hydroxypropyl-TPP in the cytosol. rxn07430 (EC 1.2.4.4), encoded by SRU_1966. KEGG R07599.
- TPP + H+ + 4MOP => CO2 + 3-Methyl-1-hydroxybutyl-TPP in the cytosol. rxn07432 (EC 1.2.4.4), encoded by SRU_1966. KEGG R07601.
- Dihydrolipoamide + Isovaleryl-CoA <=> CoA + S-(3-Methylbutanoyl)-dihydrolipoamide-E in the cytosol. 3-methylbutanoyl-CoA:enzyme N6-(dihydrolipoyl)lysine S-(3-methylbutanoyl)transferase (EC 2.3.1.168), encoded by SRU_0811. KEGG R04097.
- Dihydrolipoamide + 2-Methylbutyryl-CoA <=> CoA + S-(2-Methylbutanoyl)-dihydrolipoamide-E in the cytosol. (S)-2-methylbutanoyl-CoA:enzyme N6-(dihydrolipoyl)lysine S-(2-methylbutanoyl)transferase (EC 2.3.1.168), encoded by SRU_0811. KEGG R03174.
- 2-Oxoglutarate + L-Isoleucine <=> L-Glutamate + 3MOP in the cytosol. L-Isoleucine:2-oxoglutarate aminotransferase (EC 2.6.1.42), encoded by SRU_2317. KEGG R02199.
- 2-Oxoglutarate + L-Valine <=> L-Glutamate + 3-Methyl-2-oxobutanoate in the cytosol. L-Valine:2-oxoglutarate aminotransferase (EC 2.6.1.42, 2.6.1.6), encoded by SRU_2317. KEGG R01214.
- 2-Oxoglutarate + L-Leucine <=> L-Glutamate + 4MOP in the cytosol. L-Leucine:2-oxoglutarate aminotransferase (EC 2.6.1.42, 2.6.1.6, 2.6.1.67), encoded by SRU_2317. KEGG R01090.
- H2O + Methacrylyl-CoA <=> (S)-3-Hydroxyisobutyryl-CoA in the cytosol. (S)-3-Hydroxyisobutyryl-CoA hydro-lyase (EC 4.2.1.17), encoded by SRU_1476 and SRU_1459. KEGG R04224.
- 2-methyl-3-hydroxy-butyryl-CoA <=> H2O + Tiglyl-CoA in the cytosol. (2S,3S)-3-Hydroxy-2-methylbutanoyl-CoA hydro-liase (EC 4.2.1.17), encoded by (SRU_1476 and SRU_1459) or SRU_1210. KEGG R04204.
- L-methylmalonyl-CoA <=> Succinyl-CoA in the cytosol. (R)-Methylmalonyl-CoA CoA-carbonylmutase (EC 5.4.99.2), encoded by SRU_1689 and SRU_1792. KEGG R00833.
- ATP + H2CO3 + Dimethylacryloyl-CoA <=> ADP + Phosphate + H+ + 3-Methylglutaconyl-CoA in the cytosol. 3-Methylcrotonoyl-CoA:carbon-dioxide ligase (ADP-forming) (EC 6.4.1.4), encoded by SRU_1218. KEGG R04138.